1679444.0 (lanl/friendlyNets): Purine metabolism
Organism: Neoakkermansia glycaniphila
45 reactions and 27 genes.
The model file names no subsystems; reactions are grouped by the subsystem or pathway that their identifiers have in BiGG, VMH, KEGG or MetaCyc, so a group may be only a fragment of its pathway.

1. IMP:diphosphate phospho-D-ribosyltransferase (rxn00836_c0), EC 2.4.2.8
   PRPP + HYXN => IMP + PPi + H+  (cytosol)
   Genes: SEH91311.1

2. IMP:L-aspartate ligase (GDP-forming) (rxn00838_c0), EC 6.3.4.4
   GTP + L-Aspartate + IMP => Phosphate + GDP + 2 H+ + Adenylosuccinate  (cytosol)
   Genes: SEH92914.1

3. N6-(1,2-dicarboxyethyl)AMP AMP-lyase (fumarate-forming) (rxn00800_c0), EC 4.3.2.2
   Adenylosuccinate <=> Fumarate + AMP  (cytosol)
   Genes: SEH91286.1 or SEH91286.1

4. 1-(5'-Phosphoribosyl)-5-amino-4-(N-succinocarboxamide)-imidazole AMP-lyase (rxn03136_c0), EC 4.3.2.2
   SAICAR <=> H+ + Fumarate + AICAR  (cytosol)
   Genes: SEH91286.1

5. 10-Formyltetrahydrofolate:5'-phosphoribosyl-5-amino-4-imidazolecarboxamide formyltransferase (rxn03137_c0), EC 2.1.2.3
   10-Formyltetrahydrofolate + AICAR <=> Tetrahydrofolate + FAICAR  (cytosol)
   Genes: SEH73638.1

6. 10-Formyltetrahydrofolate:5'-phosphoribosylglycinamide formyltransferase (rxn03004_c0), EC 2.1.2.2
   10-Formyltetrahydrofolate + GAR <=> H+ + Tetrahydrofolate + N-Formyl-GAR  (cytosol)
   Genes: SEH79492.1

7. 5'-Phosphoribosylformylglycinamide:L-glutamine amido-ligase (ADP-forming) (rxn03084_c0), EC 6.3.5.3
   H2O + ATP + L-Glutamine + N-Formyl-GAR => ADP + Phosphate + L-Glutamate + H+ + 5'-Phosphoribosylformylglycinamidine  (cytosol)
   Genes: SEH83580.1 and SEH83595.1

8. 2-(Formamido)-N1-(5-phosphoribosyl)acetamidine cyclo-ligase (ADP-forming) (rxn02937_c0), EC 6.3.3.1
   5'-Phosphoribosylformylglycinamidine + ATP => AIR + ADP + Phosphate + H+  (cytosol)
   Genes: SEH76204.1

9. IMP 1,2-hydrolase (decyclizing) (rxn00832_c0), EC 2.1.2.3, 3.5.4.10
   H2O + IMP <=> FAICAR  (cytosol)
   Genes: SEH73638.1

10. Inosine 5'-monophosphate phosphohydrolase (rxn00831_c0), EC 3.1.3.5, 3.1.3.99
   H2O + IMP => Inosine + Phosphate  (cytosol)
   Genes: SEH89951.1

11. IMP:NAD+ oxidoreductase (rxn00834_c0), EC 1.1.1.205
   H2O + NAD + IMP <=> NADH + H+ + XMP  (cytosol)
   Genes: SEH89336.1

12. Xanthosine-5'-phosphate:L-glutamine amido-ligase (AMP-forming) (rxn00917_c0), EC 6.3.5.2
   H2O + ATP + L-Glutamine + XMP => PPi + AMP + L-Glutamate + 3 H+ + GMP  (cytosol)
   Genes: SEH89347.1 or SEH89347.1

13. Guanosine 5'-monophosphate phosphohydrolase (rxn00913_c0), EC 3.1.3.5
   GMP + H2O => Guanosine + Phosphate  (cytosol)
   Genes: SEH89951.1

14. ATP:GMP phosphotransferase (rxn00239_c0), EC 2.7.4.8
   ATP + H+ + GMP <=> ADP + GDP  (cytosol)
   Genes: SEH92870.1

15. Xanthosine 5'-phosphate phosphohydrolase (rxn01961_c0), EC 3.1.3.5
   H2O + XMP => Xanthosine + Phosphate  (cytosol)
   Genes: SEH89951.1

16. XTP pyrophosphohydrolase (rxn01962_c0), EC 3.6.1.-, 3.6.1.19, 3.6.1.66
   XTP + H2O => XMP + PPi + 2 H+  (cytosol)
   Genes: SEH86763.1

17. ATP:AMP phosphotransferase (rxn00097_c0), EC 2.7.4.3
   ATP + AMP + H+ <=> 2 ADP  (cytosol)
   Genes: SEH81108.1

18. 2'-Deoxyguanosine 5'-triphosphate:oxydized-thioredoxin 2'-oxidoreductase (rxn05234_c0), EC 1.17.4.2
   GTP + trdrd => dGTP + H2O + trdox  (cytosol)
   Genes: SEH88407.1

19. ATP:dGDP phosphotransferase (rxn01353_c0), EC 2.7.4.6
   ATP + dGDP <=> ADP + dGTP  (cytosol)
   Genes: SEH88817.1

20. 2'-Deoxyguanosine 5'-triphosphate diphosphohydrolase (rxn01351_c0), EC 3.6.1.-, 3.6.1.19
   H2O + dGTP => PPi + 2 H+ + dGMP  (cytosol)
   Genes: SEH74090.1

21. 2'-Deoxyguanosine 5'-monophosphate phosphohydrolase (rxn01445_c0), EC 3.1.3.5
   dGMP + H2O => Deoxyguanosine + Phosphate  (cytosol)
   Genes: SEH89951.1

22. ATP:(d)GMP phosphotransferase (rxn01509_c0), EC 2.7.4.12, 2.7.4.8
   ATP + H+ + dGMP <=> dGDP + ADP  (cytosol)
   Genes: SEH92870.1

23. 5-phosphoribosylamine:diphosphate phospho-alpha-D-ribosyltransferase (glutamate-amidating) (rxn00790_c0), EC 2.4.2.14
   H2O + L-Glutamine + PRPP => 5-Phosphoribosylamine + PPi + L-Glutamate + H+  (cytosol)
   Genes: SEH76217.1

24. 5-Phospho-D-ribosylamine:glycine ligase (ADP-forming) (rxn02895_c0), EC 6.3.4.13
   ATP + Glycine + 5-Phosphoribosylamine => ADP + Phosphate + H+ + GAR  (cytosol)
   Genes: SEH78848.1

25. ATP:GDP phosphotransferase (rxn00237_c0), EC 2.7.4.6
   ATP + GDP <=> ADP + GTP  (cytosol)
   Genes: SEH88817.1

26. GMP:diphosphate 5-phospho-alpha-D-ribosyltransferase (rxn00915_c0), EC 2.4.2.22, 2.4.2.7, 2.4.2.8
   Guanine + PRPP => PPi + H+ + GMP  (cytosol)
   Genes: SEH91311.1

27. 5-carboxyamino-1-(5-phospho-D-ribosyl)imidazole carboxymutase (rxn05115_c0), EC 5.4.99.18
   5-phosphoribosyl-5-carboxyaminoimidazole <=> 5'-Phosphoribosyl-4-carboxy-5-aminoimidazole  (cytosol)
   Genes: SEH75121.1

28. 1-(5-Phosphoribosyl)-5-amino-4-carboxyimidazole:L-aspartate ligase (ADP-forming) (rxn03147_c0), EC 6.3.2.6
   5'-Phosphoribosyl-4-carboxy-5-aminoimidazole + ATP + L-Aspartate => SAICAR + ADP + Phosphate + H+  (cytosol)
   Genes: SEH83559.1

29. ATP:IDP phosphotransferase (rxn00515_c0), EC 2.7.4.6
   IDP + ATP <=> ADP + ITP  (cytosol)
   Genes: SEH88817.1

30. Inosine 5'-triphosphate pyrophosphohydrolase (rxn00514_c0), EC 3.6.1.-, 3.6.1.19, 3.6.1.8
   ITP + H2O => PPi + 2 H+ + IMP  (cytosol)
   Genes: SEH86763.1

31. ATP:sulfate adenylyltransferase (rxn00379_c0), EC 2.7.7.4
   ATP + Sulfate => PPi + APS  (cytosol)
   Genes: SEH98837.1 or SEH98826.1 or SEH87638.1

32. ATP:dAMP phosphotransferase (rxn01127_c0), EC 2.7.4.11, 2.7.4.3
   dAMP + ATP + H+ <=> ADP + dADP  (cytosol)
   Genes: SEH81108.1

33. ATP:dADP phosphotransferase (rxn00839_c0), EC 2.7.4.6
   ATP + dADP <=> ADP + dATP  (cytosol)
   Genes: SEH88817.1

34. GTP phosphohydrolase (vesicle-releasing) (rxn00241_c0), EC 3.6.1.15, 3.6.1.5, 3.6.5.1
   H2O + GTP => Phosphate + GDP + H+  (cytosol)
   Genes: SEH74597.1

35. 2'-Deoxyadenosine 5'-monophosphate phosphohydrolase (rxn01507_c0), EC 3.1.3.5
   H2O + dAMP => Deoxyadenosine + Phosphate  (cytosol)
   Genes: SEH89951.1

36. Deoxyadenosine aminohydrolase (rxn01858_c0), EC 3.5.4.4
   H2O + H+ + Deoxyadenosine => Deoxyinosine + NH3  (cytosol)
   Genes: SEH93307.1

37. GTP diphosphohydrolase (diphosphate-forming) (rxn00301_c0), EC 3.6.1.19, 3.6.1.8
   H2O + GTP => PPi + 2 H+ + GMP  (cytosol)
   Genes: SEH74090.1

38. 2'-Deoxyguanosine 5'-diphosphate:oxidized-thioredoxin 2'-oxidoreductase (rxn05233_c0), EC 1.17.4.1
   GDP + trdrd => H2O + dGDP + trdox  (cytosol)
   Genes: SEH88932.1

39. ATP diphosphohydrolase (diphosphate-forming) (rxn00063_c0), EC 3.6.1.8
   H2O + ATP => PPi + AMP + 2 H+  (cytosol)
   Genes: SEH74090.1

40. ATP:dIDP phosphotransferase (rxn02517_c0), EC 2.7.4.6
   dIDP + ATP <=> ADP + dITP  (cytosol)
   Genes: SEH88817.1

41. 2'-Deoxyinosine-5'-triphosphate pyrophosphohydrolase (rxn02518_c0), EC 3.6.1.-, 3.6.1.19
   dITP + H2O => dIMP + PPi + 2 H+  (cytosol)
   Genes: SEH86763.1

42. Adenosine aminohydrolase (rxn01137_c0), EC 3.5.4.4
   H2O + H+ + Adenosine => NH3 + Inosine  (cytosol)
   Genes: SEH93307.1

43. 2'-Deoxyadenosine 5'-triphosphate:oxydized-thioredoxin 2'-oxidoreductase (rxn05232_c0), EC 1.17.4.2
   ATP + trdrd => H2O + dATP + trdox  (cytosol)
   Genes: SEH88407.1

44. rxn04457 (rxn04457_c0)
   5-Hydroxy-2-oxo-4-ureido-2,5-dihydro-1H-imidazole-5-carboxylate => (R)-Allantoin + CO2  (cytosol)

45. ATP:adenosine 5'-phosphotransferase (rxn00134_c0), EC 2.7.1.20, 2.7.1.74
   ATP + Adenosine => ADP + AMP + H+  (cytosol)